867076.0 (lanl/friendlyNets): Folate biosynthesis
Organism: Paenibacillus sp. IHB B 3084
16 reactions and 20 genes.
The model file names no subsystems; reactions are grouped by the subsystem or pathway that their identifiers have in BiGG, VMH, KEGG or MetaCyc, so a group may be only a fragment of its pathway.

- Dihydrobiopterin + NADH + H+ <-> Tetrahydrobiopterin + NAD in the cytosol. 5,6,7,8-tetrahydrobiopterin:NAD+ oxidoreductase (EC 1.5.1.34, 1.6.99.7), encoded by WP_134911073.1 or WP_134911285.1 or WP_134911430.1 or WP_134911471.1 or WP_049827290.1.
- NADPH + H+ + Dihydrobiopterin <-> NADP + Tetrahydrobiopterin in the cytosol. 5,6,7,8-tetrahydrobiopterin:NADP+ oxidoreductase (EC 1.5.1.34), encoded by WP_134911073.1 or WP_134911285.1 or WP_134911430.1 or WP_134911471.1 or WP_049827290.1.
- L-Glutamine + Chorismate <-> L-Glutamate + ADC in the cytosol. chorismate:L-glutamine aminotransferase (EC 2.6.1.85), encoded by WP_134911723.1 or WP_134911722.1.
- ATP + L-Glutamate + Dihydropteroate -> ADP + Phosphate + H+ + Dihydrofolate in the cytosol. 7,8-dihydropteroate:L-glutamate ligase (ADP-forming) (EC 6.3.2.12, 6.3.2.17), encoded by WP_134913033.1 and WP_134913033.1.
- ATP + L-Glutamate + Tetrahydrofolate -> THF-L-glutamate + ADP + Phosphate + H+ in the cytosol. Tetrahydrofolate:L-glutamate gamma-ligase (ADP-forming) (EC 6.3.2.17), encoded by WP_134913033.1.
- ADC -> Pyruvate + H+ + ABEE in the cytosol. 4-amino-4-deoxychorismate pyruvate-lyase (EC 4.1.3.38), encoded by WP_134911721.1.
- ABEE + 2-Amino-4-hydroxy-6-hydroxymethyl-7-8-dihydropteridinediphosphate -> PPi + H+ + Dihydropteroate in the cytosol. 2-amino-4-hydroxy-6-hydroxymethyl-7,8-dihydropteridine-diphosphate:4-aminobenzoate 2-amino-4-hydroxydihydropteridine-6-methenyltransferase (EC 2.5.1.15), encoded by WP_134911719.1 or WP_134911720.1.
- ABEE + 6-hydroxymethyl dihydropterin <-> H2O + Dihydropteroate in the cytosol. 2-amino-4-hydroxy-6-hydroxymethyl-7,8-dihydropteridine:4-aminobenzoate 2-amino-4-hydroxydihydropteridine-6-methenyltransferase (EC 2.5.1.15), encoded by WP_134911719.1 or WP_134911720.1.
- H2O + GTP -> Formamidopyrimidine nucleoside triphosphate in the cytosol. GTP 8,9-hydrolase (EC 3.5.4.16), encoded by WP_134909804.1 or WP_134911219.1.
- Formamidopyrimidine nucleoside triphosphate + H2O <-> 2,5-Diaminopyrimidine nucleoside triphosphate + Formate + H+ in the cytosol. formamidopyrimidine nucleoside triphosphate amidohydrolase (EC 3.5.4.16), encoded by WP_134909804.1 or WP_134911219.1.
- 2,5-Diaminopyrimidine nucleoside triphosphate <-> 2,5-Diamino-6-(5'-triphosphoryl-3',4'-trihydroxy-2'-oxopentyl)- amino-4-oxopyrimidine in the cytosol. 2,5-Diaminopyrimidine nucleoside triphosphate mutase (EC 3.5.4.16), encoded by WP_134909804.1 or WP_134912054.1 or WP_134910254.1 or WP_134911219.1.
- 2,5-Diamino-6-(5'-triphosphoryl-3',4'-trihydroxy-2'-oxopentyl)- amino-4-oxopyrimidine -> 7,8-Dihydroneopterin 3'-triphosphate + H2O in the cytosol. 2-Amino-4-hydroxy-6-(erythro-1,2,3-trihydroxypropyl) dihydropteridine triphosphate hydrolase (EC 3.5.4.16), encoded by WP_134909804.1 or WP_134911219.1 or WP_134913457.1.
- 3 H2O + 7,8-Dihydroneopterin 3'-triphosphate -> 3 Phosphate + 3 H+ + Dihydroneopterin in the cytosol. 2-Amino-4-hydroxy-6-(erythro-1,2,3-trihydroxypropyl) dihydropteridine triphosphate phosphohydrolase (alkaline optimum) (EC 3.1.3.1), encoded by WP_134912432.1 or WP_134913975.1.
- Dihydroneopterin <-> Glycolaldehyde + 6-hydroxymethyl dihydropterin in the cytosol. 2-amino-4-hydroxy-6-(D-erythro-1,2,3-trihydroxypropyl)-7,8-dihydropteridine glycolaldehyde-lyase (EC 4.1.2.25), encoded by WP_007428051.1.
- ATP + 6-hydroxymethyl dihydropterin -> AMP + H+ + 2-Amino-4-hydroxy-6-hydroxymethyl-7-8-dihydropteridinediphosphate in the cytosol. ATP:2-amino-4-hydroxy-6-hydroxymethyl-7,8-dihydropteridine 6'-pyrophosphotransferase (EC 2.7.6.3), encoded by WP_134911719.1.
- Base Q + 2 NADP <-> 7-Cyano-7-deazaguanine + 2 NADPH + 3 H+ in the cytosol. 7-aminomethyl-7-carbaguanine:NADP+ oxidoreductase (EC 1.7.1.13), encoded by WP_134910859.1.

Genes: WP_134911719.1, WP_134911720.1, WP_007428051.1, WP_134909804.1, WP_134911219.1, WP_134913457.1, WP_134912054.1, WP_134910254.1, WP_134912432.1, WP_134913975.1, WP_134911073.1, WP_134911285.1, WP_134911430.1, WP_134911471.1, WP_049827290.1, WP_134911721.1, WP_134911723.1, WP_134911722.1, WP_134913033.1, WP_134910859.1